De Novo Triacylglycerol Biosynthesis TG(20:0/24:0/18:3(9Z,12Z,15Z)) (SMP0152677)

Organism: Bos taurus
Category: Metabolite Pathway / Metabolic
Propagated by homology from SMP0019015

Description:
A triglyceride (TG, triacylglycerol, TAG, or triacylglyceride) is an ester derived from glycerol and three fatty acids. Triglycerides are the main constituents of body fat in humans and other animals, as well as vegetable fat. They are also present in the blood to enable the bidirectional transference of adipose fat and blood glucose from the liver, and are a major component of human skin oils. (Wikipedia) De novo biosynthesis of triglycerides is also known as the phosphatidic acid pathway, and it is mainly associated with the liver and adipose tissue. All membrane-localized enzymes are coloured dark green in the image. First, dihydroxyacetone phosphate (or glycerone phosphate) from glycolysis is used by the cytosolic enzyme glycerol-3-phosphate dehydrogenase [NAD(+)] to synthesize sn-glycerol 3-phosphate. Second, the mitochondrial outer membrane enzyme glycerol-3-phosphate acyltransferase esterifies an acyl-group to the sn-1 position of sn-glycerol 3-phosphate to form 1-acyl-sn-glycerol 3-phosphate (lysophosphatidic acid or LPA). The next three steps are localized to the endoplasmic reticulum membrane. The enzyme 1-acyl-sn-glycerol-3-phosphate acyltransferase converts LPA into phosphatidic acid (1,2-diacyl-sn-glycerol 3-phosphate) by esterifying an acyl-group to the sn-2 position of the glycerol backbone. Next, magnesium-dependent phosphatidate phosphatase catalyzes the conversion of phosphatidic acid into diacylglycerol. Last, the enzyme diacylglycerol O-acyltransferase synthesizes triacylglycerol from diacylglycerol and a fatty acyl-CoA.

Proteins:
Glycerol-3-phosphate dehydrogenase [NAD(+)], cytoplasmic (GPD1, Q5EA88)

Metabolites:
Coenzyme A; DG(20:0/24:0/0:0); Dihydroxyacetone phosphate; Eicosanoyl-CoA; Glycerol 3-phosphate; Hydrogen Ion; LysoPA(20:0/0:0); NAD; NADH; PA(20:0/24:0); Phosphate; Tetracosanoyl-CoA  ; TG(20:0/24:0/18:3(9Z,12Z,15Z)); Water; α-Linolenoyl-CoA

Reactions among these elements:
1. Dihydroxyacetone phosphate + NADH => Glycerol 3-phosphate + NAD; enzyme: Glycerol-3-phosphate dehydrogenase [NAD(+)], cytoplasmic (GPD1)
2. Eicosanoyl-CoA + Glycerol 3-phosphate => Coenzyme A + LysoPA(20:0/0:0); enzyme: Glycerol-3-phosphate acyltransferase (GNPAT)
3. LysoPA(20:0/0:0) + Tetracosanoyl-CoA   => Coenzyme A + PA(20:0/24:0); enzyme: 1-Acyl-sn-glycerol-3-phosphate acyltransferase (AGPAT1)
4. PA(20:0/24:0) + Water => DG(20:0/24:0/0:0) + Phosphate; enzyme: Phosphatidate phosphatase
5. DG(20:0/24:0/0:0) + α-Linolenoyl-CoA => TG(20:0/24:0/18:3(9Z,12Z,15Z)) + Coenzyme A; enzyme: Diacylglycerol O-acyltransferase

References:
PMID 16305752, PMID 16276094, PMID 11860120, PMID 19393038, PMID 11827942, PMID 12077321